One subsystem of Path2Models BMID000000141667, a genome-scale metabolic model of Dickeya dadantii (strain Ech586): 14 reactions and 20 genes.
The model assigns no subsystems; reactions are grouped by the KEGG pathway of their KEGG reaction, so a group may be only a fragment of its pathway. Arrows are two-way because the pipeline did not curate directions.

- H(+) + UDP-N-acetylmuramoyl-L-alanyl-D-glutamyl-6-carboxy-L-lysyl-D-alanyl-D-alanine + ADP + phosphate <=> UDP-N-acetylmuramoyl-L-alanyl-D-gamma-glutamyl-meso-2,6-diaminoheptanedioate(4-) + ATP + D-alanyl-D-alanine in the intracellular. UDP-N-acetylmuramoyl-L-alanyl-D-glutamyl-meso-2,6-diaminoheptanedioate:D-alanyl-D-alanine ligase(ADP-forming) (EC 6.3.2.10, 6.3.2.15), encoded by Dd586_3536 or MetaCyc_GHDW_3616_MONOMER.
- H(+) + D-alanyl-D-alanine + ADP + phosphate <=> 2 D-alanine zwitterion + ATP in the intracellular. D-alanine:D-alanine ligase (ADP-forming) (EC 6.3.2.4), encoded by Dd586_0704 or MetaCyc_GHDW_729_MONOMER.
- H(+) + ADP + UDP-N-acetyl-alpha-D-muramoyl-L-alanyl-gamma-D-glutamyl-L-lysyl-D-alanyl-D-alanine + phosphate <=> ATP + D-alanyl-D-alanine + UDP-N-acetylmuramoyl-L-alanyl-D-gamma-glutamyl-L-lysine(3-) in the intracellular. UDP-N-acetylmuramoyl-L-alanyl-D-glutamyl-L-lysine:alanyl-D-alanine ligase (ADP-forming) (EC 6.3.2.10), encoded by Dd586_3536.
- H(+) + UDP-N-acetylmuramoyl-L-alanyl-D-gamma-glutamyl-meso-2,6-diaminoheptanedioate(4-) + ADP + phosphate <=> ATP + meso-2,6-diaminopimelic acid dizwitterion + UDP-N-acetylmuramoyl-L-alanyl-D-glutamate(4-) in the intracellular. UDP-N-acetylmuramoyl-L-alanyl-D-glutamate:(L)-meso-2,6-diaminoheptanedioate gamma-ligase (ADP-forming) (EC 6.3.2.13), encoded by Dd586_3537 or MetaCyc_GHDW_3617_MONOMER.
- H(+) + ADP + phosphate + UDP-N-acetylmuramoyl-L-alanyl-D-glutamate(4-) <=> UDP-N-acetylmuramoyl-L-alaninate(3-) + ATP + D-glutamate in the intracellular. UDP-N-acetylmuramoyl-L-alanine:D-glutamate ligase(ADP-forming) (EC 6.3.2.9), encoded by Dd586_3534 or MetaCyc_GHDW_3614_MONOMER.
- H(+) + UDP-N-acetylmuramoyl-L-alaninate(3-) + ADP + phosphate <=> ATP + L-alanine zwitterion + UDP-N-acetyl-alpha-D-muramate in the intracellular. UDP-N-acetylmuramate:L-alanine ligase (ADP-forming) (EC 6.3.2.8), encoded by Dd586_3531 or MetaCyc_GHDW_3611_MONOMER.
- H(+) + NADH(2-) + UDP-N-acetyl-3-O-(1-carboxylatovinyl)-alpha-D-glucosamine <=> UDP-N-acetyl-alpha-D-muramate + NAD(+) in the intracellular. UDP-N-acetylmuramate:NADP+ oxidoreductase (EC 1.1.1.158), encoded by Dd586_0205.
- H(+) + UDP-N-acetyl-3-O-(1-carboxylatovinyl)-alpha-D-glucosamine + NADPH <=> NADP(+) + UDP-N-acetyl-alpha-D-muramate in the intracellular. UDP-N-acetylmuramate:NADP+ oxidoreductase (EC 1.1.1.158), encoded by Dd586_0205 or MetaCyc_GHDW_210_MONOMER.
- H2O + Undecaprenyl diphosphate <=> H(+) + ditrans,octacis-undecaprenyl phosphate + phosphate in the intracellular. undecaprenyl-diphosphate phosphohydrolase (EC 3.6.1.27), encoded by Dd586_3348 or MetaCyc_GHDW_3428_MONOMER.
- undecaprenyldiphosphonato-N-acetylmuramoyl-L-alanyl-D-gamma-glutamyl-L-lysyl-D-alanyl-D-alanine + UMP(2-) <=> UDP-N-acetyl-alpha-D-muramoyl-L-alanyl-gamma-D-glutamyl-L-lysyl-D-alanyl-D-alanine + ditrans,octacis-undecaprenyl phosphate in the intracellular. UDPMurAc(oyl-L-Ala-D-gamma-Glu-L-Lys-D-Ala-D-Ala):undecaprenyl-phosphate phospho-N-acetylmuramoyl-pentapeptide-transferase (EC 2.7.8.13), encoded by Dd586_3535.
- UDP-N-acetylmuramoyl-L-alanyl-D-glutamyl-6-carboxy-L-lysyl-D-alanyl-D-alanine + ditrans,octacis-undecaprenyl phosphate <=> N-acetylmuramoyl-L-alanyl-D-glutamyl-meso-2,6-diaminopimelyl-D-alanyl-D-alanine-diphosphoundecaprenol + UMP(2-) in the intracellular. UDP-N-acetylmuramoyl-L-alanyl-gamma-D-glutamyl-meso-2,6-diaminopimeloyl-D-alanyl-D-alanine:undecaprenyl-phosphate phospho-N-acetylmuramoyl-pentapeptide-transferase (EC 2.7.8.13), encoded by Dd586_3535 or MetaCyc_GHDW_3615_MONOMER.
- H(+) + N-acetylmuramoyl-L-alanyl-D-glutamyl-meso-2,6-diaminopimelyl-D-alanyl-D-alanine-diphosphoundecaprenyl-N-acetylglucosamine + UDP <=> N-acetylmuramoyl-L-alanyl-D-glutamyl-meso-2,6-diaminopimelyl-D-alanyl-D-alanine-diphosphoundecaprenol + UDP-N-acetyl-alpha-D-glucosamine(2-) in the intracellular. UDP-N-acetyl-D-glucosamine:undecaprenyl-diphospho-N-acetylmuramoyl-L-alanyl-gamma-D-glutamyl-meso-2,6-diaminopimeloyl-D-alanyl-D-alanine 4-beta-N-acetylglucosaminlytransferase (EC 2.4.1.227), encoded by Dd586_3532 or MetaCyc_GHDW_3612_MONOMER.
- UDP-N-acetyl-alpha-D-glucosamine(2-) + phosphoenolpyruvate <=> UDP-N-acetyl-3-O-(1-carboxylatovinyl)-alpha-D-glucosamine + phosphate in the intracellular. Phosphoenolpyruvate:UDP-N-acetyl-D-glucosamine 1-carboxyvinyl-transferase (EC 2.5.1.7), encoded by Dd586_0298 or MetaCyc_GHDW_312_MONOMER.
- H(+) + undecaprenyldiphosphonato-N-acetyl-(N-acetylglucosaminyl)muramoyl-L-alanyl-gamma-D-glutamyl-L-lysyl-D-alanyl-D-alanine + UDP <=> undecaprenyldiphosphonato-N-acetylmuramoyl-L-alanyl-D-gamma-glutamyl-L-lysyl-D-alanyl-D-alanine + UDP-N-acetyl-alpha-D-glucosamine(2-) in the intracellular. UDP-N-acetyl-D-glucosamine:N-acetyl-alpha-D-muramyl(oyl-L-Ala-gamma-D-Glu-L-Lys-D-Ala-D-Ala)-diphosphoundecaprenol 4-beta-N-acetylglucosaminlytransferase (EC 2.4.1.227), encoded by Dd586_3532 or MetaCyc_GHDW_3612_MONOMER.

Genes: Dd586_3536, MetaCyc_GHDW_3616_MONOMER, Dd586_3537, MetaCyc_GHDW_3617_MONOMER, Dd586_3531, MetaCyc_GHDW_3611_MONOMER, Dd586_3534, MetaCyc_GHDW_3614_MONOMER, Dd586_0704, MetaCyc_GHDW_729_MONOMER, Dd586_0298, MetaCyc_GHDW_312_MONOMER, Dd586_0205, MetaCyc_GHDW_210_MONOMER, Dd586_3348, MetaCyc_GHDW_3428_MONOMER, Dd586_3532, MetaCyc_GHDW_3612_MONOMER, Dd586_3535, MetaCyc_GHDW_3615_MONOMER

Subsystem: Peptidoglycan biosynthesis